# Nucleotide metabolism - Arcanobacterium haemolyticum
KEGG pathway ahe01232
Organism: Arcanobacterium haemolyticum (Prokaryotes > Bacteria > Actinomycetota > Arcanobacterium)
Projected from a reference pathway through KEGG orthologs, so not all of it need apply to this organism.
Class: Pathway map

Deoxyribonucleotide biosynthesis, ADP/GDP/CDP/UDP => dATP/dGTP/dCTP/dUTP (module M00053, complete in this genome)
Step 1: ADP => dADP. dADP + Thioredoxin disulfide + H2O <=> Thioredoxin + ADP (R02017, EC 1.17.4.1). Catalysed by ribonucleoside-diphosphate reductase alpha chain: Arch_0117; ribonucleoside-diphosphate reductase beta chain: Arch_0119.
Step 2: dADP <=> dATP. ATP + dADP <=> ADP + dATP (R01137, EC 2.7.4.6). Catalysed by nucleoside-diphosphate kinase: Arch_0555.
Step 3: New starting compound: GDP => dGDP. dGDP + Thioredoxin disulfide + H2O <=> GDP + Thioredoxin (R02019, EC 1.17.4.1). Catalysed by ribonucleoside-diphosphate reductase alpha chain: Arch_0117; ribonucleoside-diphosphate reductase beta chain: Arch_0119.
Step 4: dGDP <=> dGTP. ATP + dGDP <=> ADP + dGTP (R01857, EC 2.7.4.6). Catalysed by nucleoside-diphosphate kinase: Arch_0555.
Step 5: New starting compound: CDP => dCDP. dCDP + Thioredoxin disulfide + H2O <=> Thioredoxin + CDP (R02024, EC 1.17.4.1). Catalysed by ribonucleoside-diphosphate reductase alpha chain: Arch_0117; ribonucleoside-diphosphate reductase beta chain: Arch_0119.
Step 6: dCDP <=> dCTP. ATP + dCDP <=> ADP + dCTP (R02326, EC 2.7.4.6). Catalysed by nucleoside-diphosphate kinase: Arch_0555.
Step 7: New starting compound: UDP <=> dUDP. dUDP + Thioredoxin disulfide + H2O <=> Thioredoxin + UDP (R02018, EC 1.17.4.1). Catalysed by ribonucleoside-diphosphate reductase alpha chain: Arch_0117; ribonucleoside-diphosphate reductase beta chain: Arch_0119.
Step 8: dUDP <=> dUTP. ATP + dUDP <=> ADP + dUTP (R02331, EC 2.7.4.6). Catalysed by nucleoside-diphosphate kinase: Arch_0555.

Guanine ribonucleotide biosynthesis, IMP => GDP,GTP (module M00050, complete in this genome)
Step 1: IMP => Xanthosine 5'-phosphate. IMP + NAD+ + H2O <=> Xanthosine 5'-phosphate + NADH + H+ (R01130, EC 1.1.1.205). Catalysed by IMP dehydrogenase: Arch_1320, Arch_1325.
Step 2: Xanthosine 5'-phosphate => GMP. ATP + Xanthosine 5'-phosphate + Ammonia <=> AMP + Diphosphate + GMP (R01230, EC 6.3.5.2). Catalysed by GMP synthase (glutamine-hydrolysing): Arch_1307. Alternatively: ATP + Xanthosine 5'-phosphate + L-Glutamine + H2O <=> AMP + Diphosphate + GMP + L-Glutamate (R01231, EC 6.3.5.2). Catalysed by GMP synthase (glutamine-hydrolysing): Arch_1307.
Step 3: GMP <=> GDP. ATP + GMP <=> ADP + GDP (R00332, EC 2.7.4.8). Catalysed by guanylate kinase: Arch_0853.
Step 4: GDP <=> GTP. ATP + GDP <=> ADP + GTP (R00330, EC 2.7.4.6). Catalysed by nucleoside-diphosphate kinase: Arch_0555.

Adenine ribonucleotide biosynthesis, IMP => ADP,ATP (module M00049, complete in this genome)
Step 1: IMP => N6-(1,2-Dicarboxyethyl)-AMP. GTP + IMP + L-Aspartate <=> GDP + Orthophosphate + N6-(1,2-Dicarboxyethyl)-AMP (R01135, EC 6.3.4.4). Catalysed by adenylosuccinate synthase: Arch_1178.
Step 2: N6-(1,2-Dicarboxyethyl)-AMP => AMP. N6-(1,2-Dicarboxyethyl)-AMP <=> Fumarate + AMP (R01083, EC 4.3.2.2). Catalysed by adenylosuccinate lyase: Arch_1177.
Step 3: AMP <=> ADP. ATP + AMP <=> 2 ADP (R00127, EC 2.7.4.3). Catalysed by adenylate kinase: Arch_1367.
Step 4: ADP <=> ATP. ATP + NDP <=> ADP + Nucleoside triphosphate (R00331, EC 2.7.4.6). Catalysed by nucleoside-diphosphate kinase: Arch_0555.

Pyrimidine deoxyribonucleotide biosynthesis, UDP => dTTP (module M00938, partly present)
Step 1: UDP <=> dUDP. Reaction R02018 (Arch_0117, Arch_0119), as in step 7 of module M00053.
Step 2: dUDP <=> dUTP. Reaction R02331 (Arch_0555), as in step 8 of module M00053.
Step 3: dUTP => dUMP. Reaction R02100. No gene is listed for this step.
Step 4: dUMP => dTMP. dUMP + 5,10-Methylenetetrahydrofolate <=> Dihydrofolate + dTMP (R02101, EC 2.1.1.45). Catalysed by thymidylate synthase: Arch_0409.
Step 5: dTMP => dTDP. ATP + dTMP <=> ADP + dTDP (R02094, EC 2.7.4.9). Catalysed by dTMP kinase: Arch_1703.
Step 6: dTDP <=> dTTP. ATP + dTDP <=> ADP + dTTP (R02093, EC 2.7.4.6). Catalysed by nucleoside-diphosphate kinase: Arch_0555.

Adenine ribonucleotide degradation, AMP => Urate (module M00958, partly present)
Step 1: AMP => IMP. Reaction R00181. No gene is listed for this step.
Step 2: IMP => Inosine. IMP + H2O <=> Inosine + Orthophosphate (R01126, EC 3.1.3.5). Catalysed by 5'-nucleotidase: Arch_0203, Arch_0239; 5'-nucleotidase: Arch_1216; 5'-nucleotidase / UDP-sugar diphosphatase: Arch_0025.
Step 3: From the substrate of step 1: AMP => Adenosine. AMP + H2O <=> Adenosine + Orthophosphate (R00183, EC 3.1.3.5). Catalysed by 5'-nucleotidase: Arch_0203, Arch_0239; 5'-nucleotidase: Arch_1216; 5'-nucleotidase / UDP-sugar diphosphatase: Arch_0025.
Step 4: Adenosine => Inosine. Adenosine + H2O <=> Inosine + Ammonia (R01560, EC 3.5.4.4). Catalysed by adenosine deaminase: Arch_1408; purine-nucleoside/S-methyl-5'-thioadenosine phosphorylase / adenosine deaminase: Arch_0678.
Step 5: Inosine <=> Hypoxanthine. Inosine + Orthophosphate <=> Hypoxanthine + alpha-D-Ribose 1-phosphate (R01863, EC 2.4.2.1). Catalysed by purine-nucleoside phosphorylase: Arch_1262; purine-nucleoside phosphorylase: Arch_1005; purine-nucleoside/S-methyl-5'-thioadenosine phosphorylase / adenosine deaminase: Arch_0678.
Step 6: Hypoxanthine => Xanthine. Reaction R01768 or R01769. No gene is listed for this step.
Step 7: Xanthine => Urate. Reaction R02103 or R02107. No gene is listed for this step.

Pyrimidine ribonucleotide biosynthesis, UMP => UDP/UTP,CDP/CTP (module M00052, partly present)
Step 1: UMP <=> UDP. ATP + UMP <=> ADP + UDP (R00158, EC 2.7.4.22). Catalysed by uridylate kinase: Arch_0600.
Step 2: UDP <=> UTP. ATP + UDP <=> ADP + UTP (R00156, EC 2.7.4.6). Catalysed by nucleoside-diphosphate kinase: Arch_0555.
Step 3: UTP => CTP. Reaction R00571 or R00573. No gene is listed for this step.
Step 4: CTP <=> CDP. ATP + CDP <=> ADP + CTP (R00570, EC 2.7.4.6). Catalysed by nucleoside-diphosphate kinase: Arch_0555.

Guanine ribonucleotide degradation, GMP => Urate (module M00959, partly present)
Step 1: GMP => Guanosine. GMP + H2O <=> Guanosine + Orthophosphate (R01227, EC 3.1.3.5). Catalysed by 5'-nucleotidase: Arch_0203, Arch_0239; 5'-nucleotidase: Arch_1216; 5'-nucleotidase / UDP-sugar diphosphatase: Arch_0025.
Step 2: Guanosine <=> Guanine. Guanosine + Orthophosphate <=> Guanine + alpha-D-Ribose 1-phosphate (R02147, EC 2.4.2.1). Catalysed by purine-nucleoside phosphorylase: Arch_1262; purine-nucleoside phosphorylase: Arch_1005; purine-nucleoside/S-methyl-5'-thioadenosine phosphorylase / adenosine deaminase: Arch_0678.
Step 3: Guanine => Xanthine. Reaction R01676. No gene is listed for this step.
Step 4: Xanthine => Urate. Reaction R02103 or R02107. No gene is listed for this step.

Further reactions
- Adenine <=> AMP. AMP + Diphosphate <=> Adenine + 5-Phospho-alpha-D-ribose 1-diphosphate (R00190, EC 2.4.2.7). Catalysed by adenine phosphoribosyltransferase: Arch_0827.
- GMP => IMP. IMP + Ammonia + NADP+ <=> GMP + NADPH + H+ (R01134, EC 1.7.1.7). Catalysed by GMP reductase: Arch_1179.
- dGTP => Deoxyguanosine. dGTP + H2O <=> Deoxyguanosine + Triphosphate (R01856, EC 3.1.5.1). Catalysed by dGTPase: Arch_0696.
- dGMP => Deoxyguanosine. dGMP + H2O <=> Deoxyguanosine + Orthophosphate (R01968, EC 3.1.3.5). Catalysed by 5'-nucleotidase: Arch_0203, Arch_0239; 5'-nucleotidase: Arch_1216; 5'-nucleotidase / UDP-sugar diphosphatase: Arch_0025.
- Deoxyguanosine <=> Guanine. Deoxyguanosine + Orthophosphate <=> Guanine + 2-Deoxy-D-ribose 1-phosphate (R01969, EC 2.4.2.1). Catalysed by purine-nucleoside phosphorylase: Arch_1262; purine-nucleoside phosphorylase: Arch_1005.
- dGMP <=> dGDP. ATP + dGMP <=> ADP + dGDP (R02090, EC 2.7.4.8). Catalysed by guanylate kinase: Arch_0853.
- Uracil => UMP. UMP + Diphosphate <=> Uracil + 5-Phospho-alpha-D-ribose 1-diphosphate (R00966, EC 2.4.2.9). Catalysed by uracil phosphoribosyltransferase: Arch_1745.
- UMP => Uridine. UMP + H2O <=> Uridine + Orthophosphate (R00963, EC 3.1.3.5). Catalysed by 5'-nucleotidase: Arch_0203, Arch_0239; 5'-nucleotidase: Arch_1216; 5'-nucleotidase / UDP-sugar diphosphatase: Arch_0025.
- Uridine => UMP. ATP + Uridine <=> ADP + UMP (R00964, EC 2.7.1.48). Catalysed by uridine kinase: Arch_1399.
- Uridine => UMP. GTP + Uridine <=> GDP + UMP (R00968, EC 2.7.1.48). Catalysed by uridine kinase: Arch_1399.
- CMP => Cytidine. CMP + H2O <=> Cytidine + Orthophosphate (R00511, EC 3.1.3.5). Catalysed by 5'-nucleotidase: Arch_0203, Arch_0239; 5'-nucleotidase: Arch_1216; 5'-nucleotidase / UDP-sugar diphosphatase: Arch_0025.
- Cytidine => CMP. ATP + Cytidine <=> ADP + CMP (R00513, EC 2.7.1.48). Catalysed by uridine kinase: Arch_1399.
- CMP <=> CDP. ATP + CMP <=> ADP + CDP (R00512, EC 2.7.4.25). Catalysed by CMP/dCMP kinase: Arch_0874.
- Cytidine => CMP. GTP + Cytidine <=> GDP + CMP (R00517, EC 2.7.1.48). Catalysed by uridine kinase: Arch_1399.
- Cytidine => Uridine. Cytidine + H2O <=> Uridine + Ammonia (R01878, EC 3.5.4.5). Catalysed by cytidine deaminase: Arch_1267.
- dUMP => dUDP. ATP + dUMP <=> ADP + dUDP (R02098, EC 2.7.4.9). Catalysed by dTMP kinase: Arch_1703.
- dUMP => Deoxyuridine. dUMP + H2O <=> Deoxyuridine + Orthophosphate (R02102, EC 3.1.3.5). Catalysed by 5'-nucleotidase: Arch_0203, Arch_0239; 5'-nucleotidase: Arch_1216; 5'-nucleotidase / UDP-sugar diphosphatase: Arch_0025.
- Deoxyuridine => dUMP. ATP + Deoxyuridine <=> ADP + dUMP (R02099, EC 2.7.1.21). Catalysed by thymidine kinase: Arch_0769.
- dCMP => Deoxycytidine. dCMP + H2O <=> Deoxycytidine + Orthophosphate (R01664, EC 3.1.3.5). Catalysed by 5'-nucleotidase: Arch_0203, Arch_0239; 5'-nucleotidase: Arch_1216; 5'-nucleotidase / UDP-sugar diphosphatase: Arch_0025.
- dCMP <=> dCDP. ATP + dCMP <=> ADP + dCDP (R01665, EC 2.7.4.25). Catalysed by CMP/dCMP kinase: Arch_0874.
- Deoxycytidine => Deoxyuridine. Deoxycytidine + H2O <=> Deoxyuridine + Ammonia (R02485, EC 3.5.4.5). Catalysed by cytidine deaminase: Arch_1267.
- dCTP => dUTP. dCTP + H2O <=> dUTP + Ammonia (R02325, EC 3.5.4.13). Catalysed by dCTP deaminase: Arch_0147.
- dTMP => Thymidine. dTMP + H2O <=> Thymidine + Orthophosphate (R01569, EC 3.1.3.5). Catalysed by 5'-nucleotidase: Arch_0203, Arch_0239; 5'-nucleotidase: Arch_1216; 5'-nucleotidase / UDP-sugar diphosphatase: Arch_0025.
- Thymidine => dTMP. ATP + Thymidine <=> ADP + dTMP (R01567, EC 2.7.1.21). Catalysed by thymidine kinase: Arch_0769.
- Thymidine <=> Thymine. Thymidine + Orthophosphate <=> Thymine + 2-Deoxy-D-ribose 1-phosphate (R01570, EC 2.4.2.4). Catalysed by thymidine phosphorylase: Arch_1266.
- dTTP => dTMP. dTTP + H2O <=> dTMP + Diphosphate (R11323, EC 3.6.1.-). Catalysed by nucleoside triphosphate pyrophosphatase: Arch_1432.
- Adenosine <=> Adenine. Adenosine + Orthophosphate <=> Adenine + alpha-D-Ribose 1-phosphate (R01561, EC 2.4.2.1). Catalysed by purine-nucleoside phosphorylase: Arch_1262; purine-nucleoside phosphorylase: Arch_1005; purine-nucleoside/S-methyl-5'-thioadenosine phosphorylase / adenosine deaminase: Arch_0678.
- Xanthosine 5'-phosphate => Xanthosine. Xanthosine 5'-phosphate + H2O <=> Xanthosine + Orthophosphate (R02719, EC 3.1.3.5). Catalysed by 5'-nucleotidase: Arch_0203, Arch_0239; 5'-nucleotidase: Arch_1216; 5'-nucleotidase / UDP-sugar diphosphatase: Arch_0025.
- Xanthosine <=> Xanthine. Xanthosine + Orthophosphate <=> Xanthine + alpha-D-Ribose 1-phosphate (R02297, EC 2.4.2.1). Catalysed by purine-nucleoside phosphorylase: Arch_1262; purine-nucleoside phosphorylase: Arch_1005.
- ATP => dATP. ATP + Formate <=> dATP + CO2 + H2O (R11634, EC 1.1.98.6). Catalysed by ribonucleoside-triphosphate reductase (formate): Arch_1707.
- GTP => dGTP. GTP + Formate <=> dGTP + CO2 + H2O (R11633, EC 1.1.98.6). Catalysed by ribonucleoside-triphosphate reductase (formate): Arch_1707.
- UTP => UMP. UTP + H2O <=> UMP + Diphosphate (R00662, EC 3.6.1.-). Catalysed by nucleoside triphosphate pyrophosphatase: Arch_1432.
- UTP => dUTP. UTP + Formate <=> dUTP + CO2 + H2O (R11635, EC 1.1.98.6). Catalysed by ribonucleoside-triphosphate reductase (formate): Arch_1707.
- CTP => CMP. CTP + H2O <=> CMP + Diphosphate (R00515, EC 3.6.1.-). Catalysed by nucleoside triphosphate pyrophosphatase: Arch_1432.
- CTP => dCTP. CTP + Formate <=> dCTP + CO2 + H2O (R11636, EC 1.1.98.6). Catalysed by ribonucleoside-triphosphate reductase (formate): Arch_1707.
- XTP => Xanthosine 5'-phosphate. XTP + H2O <=> Xanthosine 5'-phosphate + Diphosphate (R02720, EC 3.6.1.66). Catalysed by XTP/dITP diphosphohydrolase: Arch_1109.
- dIDP <=> dITP. ATP + dIDP <=> ADP + dITP (R03530, EC 2.7.4.6). Catalysed by nucleoside-diphosphate kinase: Arch_0555.
- dITP => 2'-Deoxyinosine 5'-phosphate. dITP + H2O <=> 2'-Deoxyinosine 5'-phosphate + Diphosphate (R03531, EC 3.6.1.66). Catalysed by XTP/dITP diphosphohydrolase: Arch_1109.
- 2'-Deoxyinosine 5'-phosphate => Deoxyinosine. 2'-Deoxyinosine 5'-phosphate + H2O <=> Deoxyinosine + Orthophosphate (R12958, EC 3.1.3.5). Catalysed by 5'-nucleotidase: Arch_0203, Arch_0239; 5'-nucleotidase: Arch_1216; 5'-nucleotidase / UDP-sugar diphosphatase: Arch_0025.
- Deoxyinosine <=> Hypoxanthine. Deoxyinosine + Orthophosphate <=> Hypoxanthine + 2-Deoxy-D-ribose 1-phosphate (R02748, EC 2.4.2.1). Catalysed by purine-nucleoside phosphorylase: Arch_1262; purine-nucleoside phosphorylase: Arch_1005.
- IDP <=> ITP. ATP + IDP <=> ADP + ITP (R00722, EC 2.7.4.6). Catalysed by nucleoside-diphosphate kinase: Arch_0555.
- dAMP <=> dADP. ATP + dAMP <=> ADP + dADP (R01547, EC 2.7.4.3). Catalysed by adenylate kinase: Arch_1367.
- dAMP => Deoxyadenosine. dAMP + H2O <=> Deoxyadenosine + Orthophosphate (R02088, EC 3.1.3.5). Catalysed by 5'-nucleotidase: Arch_0203, Arch_0239; 5'-nucleotidase: Arch_1216; 5'-nucleotidase / UDP-sugar diphosphatase: Arch_0025.
- Deoxyadenosine => Deoxyinosine. Deoxyadenosine + H2O <=> Deoxyinosine + Ammonia (R02556, EC 3.5.4.4). Catalysed by adenosine deaminase: Arch_1408.
- Deoxyadenosine <=> Adenine. Deoxyadenosine + Orthophosphate <=> Adenine + 2-Deoxy-D-ribose 1-phosphate (R02557, EC 2.4.2.1). Catalysed by purine-nucleoside phosphorylase: Arch_1262; purine-nucleoside phosphorylase: Arch_1005.

Modules complete in this genome
- Adenine ribonucleotide biosynthesis, IMP => ADP,ATP (M00049)
- Guanine ribonucleotide biosynthesis, IMP => GDP,GTP (M00050)
- Deoxyribonucleotide biosynthesis, ADP/GDP/CDP/UDP => dATP/dGTP/dCTP/dUTP (M00053)
